A KEGG organism pathway
Organism: Acidisarcina polymorpha (Prokaryotes > Bacteria > Acidobacteriota > Acidisarcina) (part 1 of 3)
The steps and any description are KEGG's general ones. This genome's genes are matched to them by orthology.

Reaction sequence 1:
(1) Pyruvate <=> (S)-2-Acetolactate. (S)-2-Acetolactate + CO2 <=> 2 Pyruvate (R00226, EC 2.2.1.6). Catalysed by acetolactate synthase I/II/III large subunit: ACPOL_1114, ACPOL_2200; acetolactate synthase I/III small subunit: ACPOL_1115.
(2) (S)-2-Acetolactate <=> 3-Hydroxy-3-methyl-2-oxobutanoic acid (R05071, EC 1.1.1.86). Catalysed by ketol-acid reductoisomerase: ACPOL_1116.
(3) 3-Hydroxy-3-methyl-2-oxobutanoic acid <=> (R)-2,3-Dihydroxy-3-methylbutanoate. (R)-2,3-Dihydroxy-3-methylbutanoate + NADP+ <=> 3-Hydroxy-3-methyl-2-oxobutanoic acid + NADPH + H+ (R04440, EC 1.1.1.86). Catalysed by ketol-acid reductoisomerase: ACPOL_1116.
* Alternative to steps 2-3: (S)-2-Acetolactate => (R)-2,3-Dihydroxy-3-methylbutanoate. (R)-2,3-Dihydroxy-3-methylbutanoate + NADP+ <=> (S)-2-Acetolactate + NADPH + H+ (R04439, EC 1.1.1.86). Catalysed by ketol-acid reductoisomerase: ACPOL_1116.
(4) (R)-2,3-Dihydroxy-3-methylbutanoate <=> 3-Methyl-2-oxobutanoic acid. (R)-2,3-Dihydroxy-3-methylbutanoate <=> 3-Methyl-2-oxobutanoic acid + H2O (R04441, EC 4.2.1.9). Catalysed by dihydroxy-acid dehydratase: ACPOL_1113.
(5) 3-Methyl-2-oxobutanoic acid <=> L-Valine. L-Valine + 2-Oxoglutarate <=> 3-Methyl-2-oxobutanoic acid + L-Glutamate (R01214, EC 2.6.1.42). Catalysed by branched-chain amino acid aminotransferase: ACPOL_4421.
(6) New starting compound: 2-Oxobutanoate <=> (S)-2-Aceto-2-hydroxybutanoate. Pyruvate + 2-Oxobutanoate <=> (S)-2-Aceto-2-hydroxybutanoate + CO2 (R08648, EC 2.2.1.6). Catalysed by acetolactate synthase I/II/III large subunit: ACPOL_1114, ACPOL_2200; acetolactate synthase I/III small subunit: ACPOL_1115.
(7) (S)-2-Aceto-2-hydroxybutanoate <=> (R)-3-Hydroxy-3-methyl-2-oxopentanoate (R05069, EC 1.1.1.86). Catalysed by ketol-acid reductoisomerase: ACPOL_1116.
(8) (R)-3-Hydroxy-3-methyl-2-oxopentanoate <=> (R)-2,3-Dihydroxy-3-methylpentanoate. (R)-2,3-Dihydroxy-3-methylpentanoate + NADP+ <=> (R)-3-Hydroxy-3-methyl-2-oxopentanoate + NADPH + H+ (R05068, EC 1.1.1.86). Catalysed by ketol-acid reductoisomerase: ACPOL_1116.
(9) (R)-2,3-Dihydroxy-3-methylpentanoate <=> (S)-3-Methyl-2-oxopentanoic acid. (R)-2,3-Dihydroxy-3-methylpentanoate <=> (S)-3-Methyl-2-oxopentanoic acid + H2O (R05070, EC 4.2.1.9). Catalysed by dihydroxy-acid dehydratase: ACPOL_1113.
(10) (S)-3-Methyl-2-oxopentanoic acid <=> L-Isoleucine. L-Isoleucine + 2-Oxoglutarate <=> (S)-3-Methyl-2-oxopentanoic acid + L-Glutamate (R02199, EC 2.6.1.42). Catalysed by branched-chain amino acid aminotransferase: ACPOL_4421.

Reaction sequence 2:
(1) Phosphoenolpyruvate + D-Erythrose 4-phosphate <=> 2-Dehydro-3-deoxy-D-arabino-heptonate 7-phosphate. Phosphoenolpyruvate + D-Erythrose 4-phosphate + H2O <=> 2-Dehydro-3-deoxy-D-arabino-heptonate 7-phosphate + Orthophosphate (R01826, EC 2.5.1.54). Catalysed by 3-deoxy-7-phosphoheptulonate synthase: ACPOL_2013, ACPOL_4861.
(2) 2-Dehydro-3-deoxy-D-arabino-heptonate 7-phosphate <=> 3-Dehydroquinate. 2-Dehydro-3-deoxy-D-arabino-heptonate 7-phosphate <=> 3-Dehydroquinate + Orthophosphate (R03083, EC 4.2.3.4). Catalysed by 3-dehydroquinate synthase: ACPOL_2028.
(3) 3-Dehydroquinate <=> 3-Dehydroshikimate. 3-Dehydroquinate <=> 3-Dehydroshikimate + H2O (R03084, EC 4.2.1.10). Catalysed by 3-dehydroquinate dehydratase / shikimate dehydrogenase: ACPOL_1356.
(4) 3-Dehydroshikimate <=> Shikimate. Shikimate + NADP+ <=> 3-Dehydroshikimate + NADPH + H+ (R02413, EC 1.1.1.25). Catalysed by 3-dehydroquinate dehydratase / shikimate dehydrogenase: ACPOL_1356.
(5) Shikimate <=> Shikimate 3-phosphate. ATP + Shikimate <=> ADP + Shikimate 3-phosphate (R02412, EC 2.7.1.71). Catalysed by shikimate kinase: ACPOL_5949.
(6) Shikimate 3-phosphate <=> 5-O-(1-Carboxyvinyl)-3-phosphoshikimate. Phosphoenolpyruvate + Shikimate 3-phosphate <=> Orthophosphate + 5-O-(1-Carboxyvinyl)-3-phosphoshikimate (R03460, EC 2.5.1.19). Catalysed by 3-phosphoshikimate 1-carboxyvinyltransferase: ACPOL_5180.
(7) 5-O-(1-Carboxyvinyl)-3-phosphoshikimate <=> Chorismate. 5-O-(1-Carboxyvinyl)-3-phosphoshikimate <=> Chorismate + Orthophosphate (R01714, EC 4.2.3.5). Catalysed by chorismate synthase: ACPOL_2173.

Reaction sequence 3:
(1) L-Aspartate <=> 4-Phospho-L-aspartate. ATP + L-Aspartate <=> ADP + 4-Phospho-L-aspartate (R00480, EC 2.7.2.4). Catalysed by aspartate kinase: ACPOL_1164.
(2) 4-Phospho-L-aspartate <=> L-Aspartate 4-semialdehyde. L-Aspartate 4-semialdehyde + Orthophosphate + NADP+ <=> 4-Phospho-L-aspartate + NADPH + H+ (R02291, EC 1.2.1.11). Catalysed by aspartate-semialdehyde dehydrogenase: ACPOL_1165, ACPOL_5580.
(3) L-Aspartate 4-semialdehyde <=> L-Homoserine. L-Homoserine + NAD+ <=> L-Aspartate 4-semialdehyde + NADH + H+ (R01773, EC 1.1.1.3). Catalysed by homoserine dehydrogenase: ACPOL_5970. Alternatively: L-Homoserine + NADP+ <=> L-Aspartate 4-semialdehyde + NADPH + H+ (R01775, EC 1.1.1.3). Catalysed by homoserine dehydrogenase: ACPOL_5970.
(4) L-Homoserine <=> O-Phospho-L-homoserine. ATP + L-Homoserine <=> ADP + O-Phospho-L-homoserine (R01771, EC 2.7.1.39). Catalysed by homoserine kinase: ACPOL_0146.
(5) O-Phospho-L-homoserine <=> L-Threonine. O-Phospho-L-homoserine + H2O <=> L-Threonine + Orthophosphate (R01466, EC 4.2.3.1). Catalysed by threonine synthase: ACPOL_0147, ACPOL_1030, ACPOL_6078.

Reaction sequence 4 (genes listed for only part of it):
(1) Geranylgeranyl diphosphate <=> Prephytoene diphosphate. 2 Geranylgeranyl diphosphate <=> Diphosphate + Prephytoene diphosphate (R02065, EC 2.5.1.32). Catalysed by 15-cis-phytoene synthase: ACPOL_1264.
(2) Prephytoene diphosphate <=> 15-cis-Phytoene. Prephytoene diphosphate <=> Diphosphate + 15-cis-Phytoene (R04218, EC 2.5.1.32). Catalysed by 15-cis-phytoene synthase: ACPOL_1264.
(3) 15-cis-Phytoene <=> 15,9'-dicis-Phytofluene. Reaction R09653. No gene is listed for this step.
(4) 15,9'-dicis-Phytofluene <=> 9,15,9'-tricis-zeta-Carotene. Reaction R09654. No gene is listed for this step.
(5) 9,15,9'-tricis-zeta-Carotene <=> 9,9'-dicis-zeta-Carotene. Reaction R09655. No gene is listed for this step.
(6) 9,9'-dicis-zeta-Carotene <=> 7,9,9'-tricis-Neurosporene. Reaction R09656. No gene is listed for this step.
(7) 7,9,9'-tricis-Neurosporene <=> 7,9,7',9'-tetracis-Lycopene. Reaction R09658. No gene is listed for this step.
(8) 7,9,7',9'-tetracis-Lycopene <=> Lycopene. Reaction R07512. No gene is listed for this step.
(9) From the product of step 2: 15-cis-Phytoene <=> all-trans-Phytofluene. 15-cis-Phytoene + Acceptor <=> all-trans-Phytofluene + Reduced acceptor (R09692, EC 1.3.99.28, 1.3.99.29, 1.3.99.31). Catalysed by phytoene desaturase: ACPOL_3672.
(10) all-trans-Phytofluene <=> all-trans-zeta-Carotene. all-trans-Phytofluene + Acceptor <=> all-trans-zeta-Carotene + Reduced acceptor (R04787, EC 1.3.99.28, 1.3.99.29, 1.3.99.31). Catalysed by phytoene desaturase: ACPOL_3672.
(11) all-trans-zeta-Carotene <=> all-trans-Neurosporene. all-trans-zeta-Carotene + Reduced acceptor + Oxygen <=> all-trans-Neurosporene + 2 H2O + Acceptor (R04798, EC 1.3.99.26, 1.3.99.28, 1.3.99.31). Catalysed by phytoene desaturase: ACPOL_3672.
(12) all-trans-Neurosporene <=> Lycopene. all-trans-Neurosporene + Reduced acceptor + Oxygen <=> Lycopene + Acceptor + 2 H2O (R04800, EC 1.3.99.26, 1.3.99.31). Catalysed by phytoene desaturase: ACPOL_3672.

Reaction sequence 5:
(1) D-Glucose 1-phosphate <=> ADP-glucose. ATP + D-Glucose 1-phosphate <=> Diphosphate + ADP-glucose (R00948, EC 2.7.7.27). Catalysed by glucose-1-phosphate adenylyltransferase: ACPOL_3623.
(2) ADP-glucose <=> Amylose. ADP-glucose + Amylose <=> ADP + Amylose (R02421, EC 2.4.1.21). Catalysed by starch synthase: ACPOL_4979.
(3) Amylose <=> Starch (R02110, EC 2.4.1.18). Catalysed by 1,4-alpha-glucan branching enzyme: ACPOL_6240; 1,4-alpha-glucan branching enzyme: ACPOL_5901.
(4) Starch <=> Maltodextrin. Starch + n H2O <=> (n+1) Maltodextrin (R11261, EC 3.2.1.68). Catalysed by isoamylase: ACPOL_2025.
(5) Maltodextrin <=> 1-alpha-D-[(1->4)-alpha-D-Glucosyl](n-1)-alpha-D-glucopyranoside (R01824, EC 5.4.99.15). Catalysed by (1->4)-alpha-D-glucan 1-alpha-D-glucosylmutase: ACPOL_5754.
(6) 1-alpha-D-[(1->4)-alpha-D-Glucosyl](n-1)-alpha-D-glucopyranoside <=> alpha,alpha-Trehalose. 1-alpha-D-[(1->4)-alpha-D-Glucosyl](n-1)-alpha-D-glucopyranoside + H2O <=> alpha,alpha-Trehalose + Maltodextrin (R11256, EC 3.2.1.141). Catalysed by maltooligosyltrehalose trehalohydrolase: ACPOL_2499.

Reaction sequence 6:
(1) 3-Methyl-2-oxobutanoic acid + Acetyl-CoA <=> alpha-Isopropylmalate. alpha-Isopropylmalate + CoA <=> Acetyl-CoA + 3-Methyl-2-oxobutanoic acid + H2O (R01213, EC 2.3.3.13). Catalysed by 2-isopropylmalate synthase: ACPOL_1109.
(2) alpha-Isopropylmalate <=> (2R,3S)-3-Isopropylmalate. alpha-Isopropylmalate <=> 2-Isopropylmaleate + H2O (R03968, EC 4.2.1.33). Catalysed by 3-isopropylmalate/(R)-2-methylmalate dehydratase large subunit: ACPOL_1111, ACPOL_6286; 3-isopropylmalate/(R)-2-methylmalate dehydratase small subunit: ACPOL_1112, ACPOL_6285. Then: (2R,3S)-3-Isopropylmalate <=> 2-Isopropylmaleate + H2O (R04001, EC 4.2.1.33). Catalysed by 3-isopropylmalate/(R)-2-methylmalate dehydratase large subunit: ACPOL_1111, ACPOL_6286; 3-isopropylmalate/(R)-2-methylmalate dehydratase small subunit: ACPOL_1112, ACPOL_6285.
(3) (2R,3S)-3-Isopropylmalate => 4-Methyl-2-oxopentanoate. (2R,3S)-3-Isopropylmalate + NAD+ <=> (2S)-2-Isopropyl-3-oxosuccinate + NADH + H+ (R04426, EC 1.1.1.85). Catalysed by 3-isopropylmalate dehydrogenase: ACPOL_1110, ACPOL_6287. Then: 4-Methyl-2-oxopentanoate + CO2 <=> (2S)-2-Isopropyl-3-oxosuccinate (R01652). Non-enzymatic.

Reaction sequence 7:
(1) D-Glucose 1-phosphate <=> dTDP-glucose. dTTP + D-Glucose 1-phosphate <=> Diphosphate + dTDP-glucose (R02328, EC 2.7.7.24). Catalysed by glucose-1-phosphate thymidylyltransferase: ACPOL_3650.
(2) dTDP-glucose <=> dTDP-4-oxo-6-deoxy-D-glucose. dTDP-glucose <=> dTDP-4-oxo-6-deoxy-D-glucose + H2O (R06513, EC 4.2.1.46). Catalysed by dTDP-glucose 4,6-dehydratase: ACPOL_3649, ACPOL_5968.
(3) dTDP-4-oxo-6-deoxy-D-glucose <=> dTDP-4-dehydro-beta-L-rhamnose (R06514, EC 5.1.3.13). Catalysed by dTDP-4-dehydrorhamnose 3,5-epimerase: ACPOL_3651.
(4) dTDP-4-dehydro-beta-L-rhamnose <=> dTDP-L-rhamnose. dTDP-L-rhamnose + NADP+ <=> dTDP-4-dehydro-beta-L-rhamnose + NADPH + H+ (R02777, EC 1.1.1.133). Catalysed by dTDP-4-dehydrorhamnose reductase: ACPOL_3652.

Reaction sequence 8 (genes listed for only part of it):
(1) GTP <=> 2,5-Diamino-6-(5-phospho-D-ribosylamino)pyrimidin-4(3H)-one. GTP + 4 H2O <=> Formate + 2,5-Diamino-6-(5-phospho-D-ribosylamino)pyrimidin-4(3H)-one + 2 Orthophosphate (R00425, EC 3.5.4.25). Catalysed by GTP cyclohydrolase II: ACPOL_4015; 3,4-dihydroxy 2-butanone 4-phosphate synthase / GTP cyclohydrolase II: ACPOL_4019, ACPOL_0039, ACPOL_1217.
(2) 2,5-Diamino-6-(5-phospho-D-ribosylamino)pyrimidin-4(3H)-one <=> 5-Amino-6-(5'-phosphoribosylamino)uracil. 2,5-Diamino-6-(5-phospho-D-ribosylamino)pyrimidin-4(3H)-one + H2O <=> 5-Amino-6-(5'-phosphoribosylamino)uracil + Ammonia (R03459, EC 3.5.4.26). Catalysed by diaminohydroxyphosphoribosylaminopyrimidine deaminase / 5-amino-6-(5-phosphoribosylamino)uracil reductase: ACPOL_4435.
(3) 5-Amino-6-(5'-phosphoribosylamino)uracil <=> 5-Amino-6-(5'-phospho-D-ribitylamino)uracil. 5-Amino-6-(5'-phospho-D-ribitylamino)uracil + NADP+ <=> 5-Amino-6-(5'-phosphoribosylamino)uracil + NADPH + H+ (R03458, EC 1.1.1.193). Catalysed by diaminohydroxyphosphoribosylaminopyrimidine deaminase / 5-amino-6-(5-phosphoribosylamino)uracil reductase: ACPOL_4435.
(4) 5-Amino-6-(5'-phospho-D-ribitylamino)uracil <=> 5-Amino-6-(1-D-ribitylamino)uracil. Reaction R07280. No gene is listed for this step.
(5) New starting compound: D-Ribulose 5-phosphate <=> L-3,4-Dihydroxybutan-2-one 4-phosphate. D-Ribulose 5-phosphate <=> L-3,4-Dihydroxybutan-2-one 4-phosphate + Formate (R07281, EC 4.1.99.12). Catalysed by 3,4-dihydroxy 2-butanone 4-phosphate synthase: ACPOL_4019; 3,4-dihydroxy 2-butanone 4-phosphate synthase / GTP cyclohydrolase II: ACPOL_4019, ACPOL_0039, ACPOL_1217.
(6) 5-Amino-6-(1-D-ribitylamino)uracil + L-3,4-Dihydroxybutan-2-one 4-phosphate <=> 6,7-Dimethyl-8-(D-ribityl)lumazine. 5-Amino-6-(1-D-ribitylamino)uracil + L-3,4-Dihydroxybutan-2-one 4-phosphate <=> 6,7-Dimethyl-8-(D-ribityl)lumazine + 2 H2O + Orthophosphate (R04457, EC 2.5.1.78). Catalysed by 6,7-dimethyl-8-ribityllumazine synthase: ACPOL_6114.
(7) 6,7-Dimethyl-8-(D-ribityl)lumazine <=> Riboflavin. 2 6,7-Dimethyl-8-(D-ribityl)lumazine <=> Riboflavin + 5-Amino-6-(1-D-ribitylamino)uracil (R00066, EC 2.5.1.9). Catalysed by riboflavin synthase: ACPOL_4434.
(8) Riboflavin <=> FMN. ATP + Riboflavin <=> ADP + FMN (R00549, EC 2.7.1.26). Catalysed by riboflavin kinase / FMN adenylyltransferase: ACPOL_0073.
(9) FMN <=> FAD. ATP + FMN <=> Diphosphate + FAD (R00161, EC 2.7.7.2). Catalysed by riboflavin kinase / FMN adenylyltransferase: ACPOL_0073.

Reaction sequence 9 (genes listed for only part of it):
(1) 5-Phospho-alpha-D-ribose 1-diphosphate <=> 1-(5-Phospho-D-ribosyl)-ATP. 1-(5-Phospho-D-ribosyl)-ATP + Diphosphate <=> ATP + 5-Phospho-alpha-D-ribose 1-diphosphate (R01071, EC 2.4.2.17). Catalysed by ATP phosphoribosyltransferase: ACPOL_6130.
(2) 1-(5-Phospho-D-ribosyl)-ATP <=> Phosphoribosyl-AMP. Reaction R04035. No gene is listed for this step.
(3) Phosphoribosyl-AMP <=> 5-(5-Phospho-D-ribosylaminoformimino)-1-(5-phosphoribosyl)-imidazole-4-carboxamide. Phosphoribosyl-AMP + H2O <=> 5-(5-Phospho-D-ribosylaminoformimino)-1-(5-phosphoribosyl)-imidazole-4-carboxamide (R04037, EC 3.5.4.19). Catalysed by phosphoribosyl-AMP cyclohydrolase: ACPOL_6131.
(4) 5-(5-Phospho-D-ribosylaminoformimino)-1-(5-phosphoribosyl)-imidazole-4-carboxamide <=> N-(5'-Phospho-D-1'-ribulosylformimino)-5-amino-1-(5''-phospho-D-ribosyl)-4-imidazolecarboxamide (R04640, EC 5.3.1.16). Catalysed by phosphoribosylformimino-5-aminoimidazole carboxamide ribotide isomerase: ACPOL_6124.
(5) N-(5'-Phospho-D-1'-ribulosylformimino)-5-amino-1-(5''-phospho-D-ribosyl)-4-imidazolecarboxamide <=> D-erythro-1-(Imidazol-4-yl)glycerol 3-phosphate. N-(5'-Phospho-D-1'-ribulosylformimino)-5-amino-1-(5''-phospho-D-ribosyl)-4-imidazolecarboxamide + L-Glutamine <=> D-erythro-1-(Imidazol-4-yl)glycerol 3-phosphate + 1-(5'-Phosphoribosyl)-5-amino-4-imidazolecarboxamide + L-Glutamate (R04558, EC 4.3.2.10). Catalysed by imidazole glycerol-phosphate synthase subunit HisF: ACPOL_6125; imidazole glycerol-phosphate synthase subunit HisH: ACPOL_6126.
(6) D-erythro-1-(Imidazol-4-yl)glycerol 3-phosphate <=> 3-(Imidazol-4-yl)-2-oxopropyl phosphate. D-erythro-1-(Imidazol-4-yl)glycerol 3-phosphate <=> 3-(Imidazol-4-yl)-2-oxopropyl phosphate + H2O (R03457, EC 4.2.1.19). Catalysed by imidazoleglycerol-phosphate dehydratase: ACPOL_6127.
(7) 3-(Imidazol-4-yl)-2-oxopropyl phosphate <=> L-Histidinol phosphate. L-Histidinol phosphate + 2-Oxoglutarate <=> 3-(Imidazol-4-yl)-2-oxopropyl phosphate + L-Glutamate (R03243, EC 2.6.1.9). Catalysed by histidinol-phosphate aminotransferase: ACPOL_3940, ACPOL_6128.
(8) L-Histidinol phosphate <=> L-Histidinol. Reaction R03013. No gene is listed for this step.
(9) L-Histidinol <=> L-Histidinal. L-Histidinol + NAD+ <=> L-Histidinal + NADH + H+ (R03012, EC 1.1.1.23). Catalysed by histidinol dehydrogenase: ACPOL_6129.
(10) L-Histidinal <=> L-Histidine. L-Histidinal + H2O + NAD+ <=> L-Histidine + NADH + H+ (R01163, EC 1.1.1.23). Catalysed by histidinol dehydrogenase: ACPOL_6129.

Reaction sequence 10 (genes listed for only part of it):
(1) L-Glutamate <=> L-Glutamyl-tRNA(Glu). tRNA(Glu) + L-Glutamate + ATP <=> L-Glutamyl-tRNA(Glu) + Diphosphate + AMP (R05578, EC 6.1.1.17). Catalysed by glutamyl-tRNA synthetase: ACPOL_3791, ACPOL_5404.
(2) L-Glutamyl-tRNA(Glu) <=> (S)-4-Amino-5-oxopentanoate. L-Glutamyl-tRNA(Glu) + NADPH + H+ <=> (S)-4-Amino-5-oxopentanoate + tRNA(Glu) + NADP+ (R04109, EC 1.2.1.70). Catalysed by glutamyl-tRNA reductase: ACPOL_5802.
(3) (S)-4-Amino-5-oxopentanoate <=> 5-Aminolevulinate. 5-Aminolevulinate <=> (S)-4-Amino-5-oxopentanoate (R02272, EC 5.4.3.8). Catalysed by glutamate-1-semialdehyde 2,1-aminomutase: ACPOL_1615, ACPOL_3778.
(4) 5-Aminolevulinate <=> Porphobilinogen. 2 5-Aminolevulinate <=> Porphobilinogen + 2 H2O (R00036, EC 4.2.1.24). Catalysed by porphobilinogen synthase: ACPOL_4295.
(5) Porphobilinogen <=> Hydroxymethylbilane. 4 Porphobilinogen + H2O <=> Hydroxymethylbilane + 4 Ammonia (R00084, EC 2.5.1.61). Catalysed by hydroxymethylbilane synthase: ACPOL_5801.
(6) Hydroxymethylbilane <=> Uroporphyrinogen III. Reaction R03165. No gene is listed for this step.
(7) Uroporphyrinogen III <=> Coproporphyrinogen III. Uroporphyrinogen III <=> Coproporphyrinogen III + 4 CO2 (R03197, EC 4.1.1.37). Catalysed by uroporphyrinogen decarboxylase: ACPOL_3668.
(8) Coproporphyrinogen III <=> Protoporphyrinogen IX. Reaction R03220 or R06895. No gene is listed for this step.
(9) Protoporphyrinogen IX <=> Protoporphyrin. Protoporphyrinogen IX + 3 Oxygen <=> Protoporphyrin + 3 Hydrogen peroxide (R03222, EC 1.3.3.4). Catalysed by protoporphyrinogen/coproporphyrinogen III oxidase: ACPOL_3670.
(10) Protoporphyrin <=> Heme. Protoporphyrin + Fe2+ <=> Heme + 2 H+ (R00310, EC 4.98.1.1). Catalysed by protoporphyrin/coproporphyrin ferrochelatase: ACPOL_3669.

Reaction sequence 11 (genes listed for only part of it):
(1) D-Glyceraldehyde 3-phosphate + Pyruvate <=> 1-Deoxy-D-xylulose 5-phosphate. Pyruvate + D-Glyceraldehyde 3-phosphate <=> 1-Deoxy-D-xylulose 5-phosphate + CO2 (R05636, EC 2.2.1.7). Catalysed by 1-deoxy-D-xylulose-5-phosphate synthase: ACPOL_1512.
(2) 1-Deoxy-D-xylulose 5-phosphate <=> 2-C-Methyl-D-erythritol 4-phosphate. 2-C-Methyl-D-erythritol 4-phosphate + NADP+ <=> 1-Deoxy-D-xylulose 5-phosphate + NADPH + H+ (R05688, EC 1.1.1.267). Catalysed by 1-deoxy-D-xylulose-5-phosphate reductoisomerase: ACPOL_0436.
(3) 2-C-Methyl-D-erythritol 4-phosphate <=> 4-(Cytidine 5'-diphospho)-2-C-methyl-D-erythritol. 2-C-Methyl-D-erythritol 4-phosphate + CTP <=> 4-(Cytidine 5'-diphospho)-2-C-methyl-D-erythritol + Diphosphate (R05633, EC 2.7.7.60). Catalysed by 2-C-methyl-D-erythritol 4-phosphate cytidylyltransferase: ACPOL_5401.
(4) 4-(Cytidine 5'-diphospho)-2-C-methyl-D-erythritol <=> 2-Phospho-4-(cytidine 5'-diphospho)-2-C-methyl-D-erythritol. 4-(Cytidine 5'-diphospho)-2-C-methyl-D-erythritol + ATP <=> 2-Phospho-4-(cytidine 5'-diphospho)-2-C-methyl-D-erythritol + ADP (R05634, EC 2.7.1.148). Catalysed by 4-diphosphocytidyl-2-C-methyl-D-erythritol kinase: ACPOL_1681.
(5) 2-Phospho-4-(cytidine 5'-diphospho)-2-C-methyl-D-erythritol <=> 2-C-Methyl-D-erythritol 2,4-cyclodiphosphate. 2-Phospho-4-(cytidine 5'-diphospho)-2-C-methyl-D-erythritol <=> 2-C-Methyl-D-erythritol 2,4-cyclodiphosphate + CMP (R05637, EC 4.6.1.12). Catalysed by 2-C-methyl-D-erythritol 2,4-cyclodiphosphate synthase: ACPOL_5402.
(6) 2-C-Methyl-D-erythritol 2,4-cyclodiphosphate <=> 1-Hydroxy-2-methyl-2-butenyl 4-diphosphate. 2-C-Methyl-D-erythritol 2,4-cyclodiphosphate + 2 Reduced ferredoxin <=> 1-Hydroxy-2-methyl-2-butenyl 4-diphosphate + H2O + 2 Oxidized ferredoxin (R08689, EC 1.17.7.1). Catalysed by (E)-4-hydroxy-3-methylbut-2-enyl-diphosphate synthase: ACPOL_5429. Alternatively: 1-Hydroxy-2-methyl-2-butenyl 4-diphosphate + H2O + Oxidized flavodoxin <=> 2-C-Methyl-D-erythritol 2,4-cyclodiphosphate + Reduced flavodoxin (R10859, EC 1.17.7.3). Catalysed by (E)-4-hydroxy-3-methylbut-2-enyl-diphosphate synthase: ACPOL_5429.
(7) 1-Hydroxy-2-methyl-2-butenyl 4-diphosphate <=> Isopentenyl diphosphate. 1-Hydroxy-2-methyl-2-butenyl 4-diphosphate + 2 Reduced ferredoxin + 2 H+ <=> Isopentenyl diphosphate + 2 Oxidized ferredoxin + H2O (R05884, EC 1.17.7.4). Catalysed by 4-hydroxy-3-methylbut-2-en-1-yl diphosphate reductase: ACPOL_1273.
(8) Isopentenyl diphosphate <=> Dimethylallyl diphosphate. Reaction R01123. No gene is listed for this step.

Reaction sequence 12 (genes listed for only part of it):
(1) L-Aspartate <=> 4-Phospho-L-aspartate. Reaction R00480 (ACPOL_1164), as in step 1 of reaction sequence 3.
(2) 4-Phospho-L-aspartate <=> L-Aspartate 4-semialdehyde. Reaction R02291 (ACPOL_1165, ACPOL_5580), as in step 2 of reaction sequence 3.
(3) L-Aspartate 4-semialdehyde <=> (2S,4S)-4-Hydroxy-2,3,4,5-tetrahydrodipicolinate. L-Aspartate 4-semialdehyde + Pyruvate <=> (2S,4S)-4-Hydroxy-2,3,4,5-tetrahydrodipicolinate + H2O (R10147, EC 4.3.3.7). Catalysed by 4-hydroxy-tetrahydrodipicolinate synthase: ACPOL_1162.
(4) (2S,4S)-4-Hydroxy-2,3,4,5-tetrahydrodipicolinate <=> 2,3,4,5-Tetrahydrodipicolinate. 2,3,4,5-Tetrahydrodipicolinate + NAD+ + H2O <=> (2S,4S)-4-Hydroxy-2,3,4,5-tetrahydrodipicolinate + NADH + H+ (R04198, EC 1.17.1.8). Catalysed by 4-hydroxy-tetrahydrodipicolinate reductase: ACPOL_1163. Alternatively: 2,3,4,5-Tetrahydrodipicolinate + NADP+ + H2O <=> (2S,4S)-4-Hydroxy-2,3,4,5-tetrahydrodipicolinate + NADPH + H+ (R04199, EC 1.17.1.8). Catalysed by 4-hydroxy-tetrahydrodipicolinate reductase: ACPOL_1163.
(5) 2,3,4,5-Tetrahydrodipicolinate <=> LL-2,6-Diaminoheptanedioate. Reaction R07613. No gene is listed for this step.
(6) LL-2,6-Diaminoheptanedioate <=> meso-2,6-Diaminoheptanedioate (R02735, EC 5.1.1.7). Catalysed by diaminopimelate epimerase: ACPOL_0062.
(7) meso-2,6-Diaminoheptanedioate <=> L-Lysine. meso-2,6-Diaminoheptanedioate <=> L-Lysine + CO2 (R00451, EC 4.1.1.20). Catalysed by diaminopimelate decarboxylase: ACPOL_5172.

Reaction sequence 13 (genes listed for only part of it):
(1) L-Glutamyl-tRNA(Glu) <=> (S)-4-Amino-5-oxopentanoate. Reaction R04109 (ACPOL_5802), as in step 2 of reaction sequence 10.
(2) (S)-4-Amino-5-oxopentanoate <=> 5-Aminolevulinate. Reaction R02272 (ACPOL_1615, ACPOL_3778), as in step 3 of reaction sequence 10.
(3) 5-Aminolevulinate <=> Porphobilinogen. Reaction R00036 (ACPOL_4295), as in step 4 of reaction sequence 10.
(4) Porphobilinogen <=> Hydroxymethylbilane. Reaction R00084 (ACPOL_5801), as in step 5 of reaction sequence 10.
(5) Hydroxymethylbilane <=> Uroporphyrinogen III. Reaction R03165. No gene is listed for this step.
(6) Uroporphyrinogen III <=> Precorrin 2. 2 S-Adenosyl-L-methionine + Uroporphyrinogen III <=> 2 S-Adenosyl-L-homocysteine + Precorrin 2 (R03194, EC 2.1.1.107). Catalysed by uroporphyrin-III C-methyltransferase / precorrin-2 dehydrogenase / sirohydrochlorin ferrochelatase: ACPOL_2519.
(7) Precorrin 2 <=> Sirohydrochlorin. Precorrin 2 + NAD+ <=> Sirohydrochlorin + NADH + H+ (R03947, EC 1.3.1.76). Catalysed by uroporphyrin-III C-methyltransferase / precorrin-2 dehydrogenase / sirohydrochlorin ferrochelatase: ACPOL_2519.
(8) Sirohydrochlorin <=> Siroheme. Siroheme + 2 H+ <=> Fe2+ + Sirohydrochlorin (R02864, EC 4.99.1.4). Catalysed by uroporphyrin-III C-methyltransferase / precorrin-2 dehydrogenase / sirohydrochlorin ferrochelatase: ACPOL_2519.

Reaction sequence 14:
(1) Chorismate <=> Anthranilate. Chorismate + Ammonia <=> Anthranilate + Pyruvate + H2O (R00985, EC 4.1.3.27). Catalysed by anthranilate synthase component I: ACPOL_5262. Alternatively: Chorismate + L-Glutamine <=> Anthranilate + Pyruvate + L-Glutamate (R00986, EC 4.1.3.27). Catalysed by anthranilate synthase component I: ACPOL_5262.
(2) Anthranilate <=> N-(5-Phospho-D-ribosyl)anthranilate. N-(5-Phospho-D-ribosyl)anthranilate + Diphosphate <=> Anthranilate + 5-Phospho-alpha-D-ribose 1-diphosphate (R01073, EC 2.4.2.18). Catalysed by anthranilate phosphoribosyltransferase: ACPOL_3611.
(3) N-(5-Phospho-D-ribosyl)anthranilate <=> 1-(2-Carboxyphenylamino)-1-deoxy-D-ribulose 5-phosphate (R03509, EC 5.3.1.24). Catalysed by phosphoribosylanthranilate isomerase: ACPOL_2017.
(4) 1-(2-Carboxyphenylamino)-1-deoxy-D-ribulose 5-phosphate <=> Indoleglycerol phosphate. 1-(2-Carboxyphenylamino)-1-deoxy-D-ribulose 5-phosphate <=> Indoleglycerol phosphate + CO2 + H2O (R03508, EC 4.1.1.48). Catalysed by indole-3-glycerol phosphate synthase: ACPOL_2019.
(5) Indoleglycerol phosphate <=> L-Tryptophan. L-Serine + Indoleglycerol phosphate <=> L-Tryptophan + D-Glyceraldehyde 3-phosphate + H2O (R02722, EC 4.2.1.20). Catalysed by tryptophan synthase alpha chain: ACPOL_2015; tryptophan synthase beta chain: ACPOL_2016.

Reaction sequence 15:
(1) L-Valine <=> 3-Methyl-2-oxobutanoic acid. Reaction R01214 (ACPOL_4421), as in step 5 of reaction sequence 1.
(2) 3-Methyl-2-oxobutanoic acid <=> 2-Dehydropantoate. 5,10-Methylenetetrahydrofolate + 3-Methyl-2-oxobutanoic acid + H2O <=> Tetrahydrofolate + 2-Dehydropantoate (R01226, EC 2.1.2.11). Catalysed by 3-methyl-2-oxobutanoate hydroxymethyltransferase: ACPOL_1618.
(3) 2-Dehydropantoate <=> (R)-Pantoate. (R)-Pantoate + NADP+ <=> 2-Dehydropantoate + NADPH + H+ (R02472, EC 1.1.1.169). Catalysed by 2-dehydropantoate 2-reductase: ACPOL_0703, ACPOL_4373.
(4) New starting compound: L-Aspartate <=> beta-Alanine. L-Aspartate <=> beta-Alanine + CO2 (R00489, EC 4.1.1.11). Catalysed by tyrosine decarboxylase / aspartate 1-decarboxylase: ACPOL_2465.
(5) (R)-Pantoate + beta-Alanine <=> Pantothenate. ATP + (R)-Pantoate + beta-Alanine <=> AMP + Diphosphate + Pantothenate (R02473, EC 6.3.2.1). Catalysed by pantoate--beta-alanine ligase: ACPOL_1619.

Reaction sequence 16 (genes listed for only part of it):
(1) Ammonia <=> L-Glutamine. ATP + L-Glutamate + Ammonia <=> ADP + Orthophosphate + L-Glutamine (R00253, EC 6.3.1.2). Catalysed by glutamine synthetase: ACPOL_3205.
(2) L-Glutamine <=> Carbamoyl phosphate. 2 ATP + L-Glutamine + HCO3- + H2O <=> 2 ADP + Orthophosphate + L-Glutamate + Carbamoyl phosphate (R00575, EC 6.3.5.5). Catalysed by carbamoyl-phosphate synthase large subunit: ACPOL_6666; carbamoyl-phosphate synthase small subunit: ACPOL_6668.
(3) Carbamoyl phosphate <=> L-Citrulline. Carbamoyl phosphate + L-Ornithine <=> Orthophosphate + L-Citrulline (R01398, EC 2.1.3.3). Catalysed by ornithine carbamoyltransferase: ACPOL_5601.
(4) L-Citrulline <=> N-(L-Arginino)succinate. ATP + L-Citrulline + L-Aspartate <=> AMP + Diphosphate + N-(L-Arginino)succinate (R01954, EC 6.3.4.5). Catalysed by argininosuccinate synthase: ACPOL_5600.
(5) N-(L-Arginino)succinate <=> L-Arginine. N-(L-Arginino)succinate <=> Fumarate + L-Arginine (R01086, EC 4.3.2.1). Catalysed by argininosuccinate lyase: ACPOL_5599.
(6) L-Arginine <=> CO2 + Ammonia. Reaction R13308. No gene is listed for this step.

Reaction sequence 17:
(1) Acetyl-CoA + Oxaloacetate <=> Citrate. Citrate + CoA <=> Acetyl-CoA + H2O + Oxaloacetate (R00351, EC 2.3.3.1, 2.3.3.5). Catalysed by citrate synthase: ACPOL_1815.

This pathway is Biosynthesis of secondary metabolites - Acidisarcina polymorpha.
KEGG pathway abas01110
Class: Pathway map
